Tetracycline biosynthesis in Listeria monocytogenes serotype 1/2a (strain 08-5578)
Subsystem of Path2Models BMID000000140320, a genome-scale metabolic model of Listeria monocytogenes serotype 1/2a (strain 08-5578). It holds 1 reaction and 4 genes.
The model assigns no subsystems; reactions are grouped by the KEGG pathway of their KEGG reaction, so a group may be only a fragment of its pathway. Arrows are two-way because the pipeline did not curate directions.

1. Acetyl-CoA:carbon-dioxide ligase (ADP-forming) (MNXR358_i), EC 6.4.1.2
   H(+) + malonyl-CoA(5-) + ADP + phosphate ⇌ acetyl-CoA(4-) + ATP + bicarbonate  (intracellular)
   Genes: LM5578_1495 or LM5578_1496 or LM5578_1718 or LM5578_1719

Genes: LM5578_1495, LM5578_1496, LM5578_1718, LM5578_1719